One subsystem of E. lenta ATCC 25559 (complicatedZ/CGP), a genome-scale metabolic model of an organism or community that the file does not name: 9 reactions and 9 genes.
The model file names no subsystems; reactions are grouped by the subsystem or pathway that their identifiers have in BiGG, VMH, KEGG or MetaCyc, so a group may be only a fragment of its pathway.

1. meso-2,6-diaminoheptanedioate:NADP+ oxidoreductase (deaminating), EC 1.4.1.16
   H2O + NADP + meso-2,6-Diaminopimelate <=> NADPH + NH3 + H+ + L-2-Amino-6-oxopimelate  (cytosol)
   Genes: BGFGDJBK_02453

2. rxn03012, EC 3.5.99.-
   L-2-Amino-6-oxopimelate => H2O + H+ + tetrahydrodipicolinate  (cytosol)

3. 2,3,4,5-Tetrahydrodipicolinate:NADP+ oxidoreductase, EC 1.3.1.26
   NADP + tetrahydrodipicolinate <=> NADPH + H+ + Dihydrodipicolinate  (cytosol)
   Genes: BGFGDJBK_02003 or BGFGDJBK_00111

4. 2,3,4,5-tetrahydrodipicolinate:NADP+ 4-oxidoreductase
   H2O + NADP + tetrahydrodipicolinate <=> NADPH + H+ + (2S,4S)-4-Hydroxy-2,3,4,5-tetrahydrodipicolinate  (cytosol)
   Genes: BGFGDJBK_02003 or BGFGDJBK_00111

5. L-aspartate-4-semialdehyde hydro-lyase [adding pyruvate and cyclizing; (2S,4S)-4-hydroxy-2,3,4,5-tetrahydrodipicolinate-forming], EC 4.3.3.7
   Pyruvate + L-Aspartate4-semialdehyde <=> H2O + H+ + (2S,4S)-4-Hydroxy-2,3,4,5-tetrahydrodipicolinate  (cytosol)
   Genes: BGFGDJBK_02761 or BGFGDJBK_00110

6. 2,3,4,5-tetrahydrodipicolinate:NAD+ 4-oxidoreductase, EC 1.17.1.8
   H2O + NAD + tetrahydrodipicolinate <=> NADH + H+ + (2S,4S)-4-Hydroxy-2,3,4,5-tetrahydrodipicolinate  (cytosol)
   Genes: BGFGDJBK_02003 or BGFGDJBK_00111

7. meso-2,6-diaminoheptanedioate carboxy-lyase (L-lysine-forming), EC 4.1.1.20
   H+ + meso-2,6-Diaminopimelate => CO2 + L-Lysine  (cytosol)
   Genes: BGFGDJBK_01829 or BGFGDJBK_02795

8. UDP-N-acetylmuramoyl-L-alanyl-D-glutamyl-meso-2,6-diaminoheptanedioate:D-alanyl-D-alanine ligase(ADP-forming), EC 6.3.2.10, 6.3.2.15
   ATP + Ala-Ala + UDP-N-acetylmuramoyl-L-alanyl-D-gamma-glutamyl-meso-2-6-diaminopimelate => ADP + Phosphate + H+ + UDP-N-acetylmuramoyl-L-alanyl-D-glutamyl-6-carboxy-L-lysyl-D-alanyl- D-alanine  (cytosol)
   Genes: BGFGDJBK_02706

9. N-Succinyl-LL-2,6-diaminoheptanedioate amidohydrolase, EC 3.5.1.18
   H2O + N-Succinyl-L-2,6-diaminopimelate <=> Succinate + LL-2,6-Diaminopimelate  (cytosol)
   Genes: BGFGDJBK_01023

Genes: BGFGDJBK_02453, BGFGDJBK_01829, BGFGDJBK_02795, BGFGDJBK_02706, BGFGDJBK_02003, BGFGDJBK_00111, BGFGDJBK_01023, BGFGDJBK_02761, BGFGDJBK_00110

Subsystem: Lysine biosynthesis